Cysteine and methionine metabolism in Homo sapiens
Subsystem of ecModel_batch (SysBioChalmers/EnzymeConstrained_humanModels), a genome-scale metabolic model of Homo sapiens. It holds 73 reactions and 28 genes.

1. (arm)
   H2O + SAH → pmet_HMR_3877  (cytosol)
   Genes: AHCY or AHCYL2 or AHCYL1

2. (No1)
   pmet_HMR_3877 [cytosol] + 4.1671e-08 prot_P23526 [extracellular] → adenosine [cytosol] + homocysteine [cytosol]
   Genes: AHCY

3. (No1)
   homocysteine [cytosol] + serine [cytosol] + 8.1699e-06 prot_P35520 [extracellular] → H2O [cytosol] + L-cystathionine [cytosol]
   Genes: CBS

4. (No1)
   H2O [cytosol] + L-cystathionine [cytosol] + 3.7037e-05 prot_P32929 [extracellular] → 2-oxobutyrate [cytosol] + cysteine [cytosol] + H+ [cytosol] + NH3 [cytosol]
   Genes: CTH

5. (arm)
   AKG + cysteine → pmet_HMR_3912  (cytosol)
   Genes: GOT1 or GOT2

6. (No1)
   8.6266e-07 prot_P17174 [extracellular] + pmet_HMR_3912 [cytosol] → glutamate [cytosol] + mercaptopyruvate [cytosol]
   Genes: GOT1

7. (arm)
   3-sulfopyruvate + glutamate → pmet_HMR_8066  (cytosol)
   Genes: GOT1 or GOT2

8. (No1)
   8.6266e-07 prot_P17174 [extracellular] + pmet_HMR_8066 [cytosol] → AKG [cytosol] + L-cysteate [cytosol]
   Genes: GOT1

9. (reversible) (arm)
   AKG + L-cysteate → pmet_HMR_8066_REV  (cytosol)
   Genes: GOT1 or GOT2

10. (reversible) (No1)
   8.6266e-07 prot_P17174 [extracellular] + pmet_HMR_8066_REV [cytosol] → 3-sulfopyruvate [cytosol] + glutamate [cytosol]
   Genes: GOT1

11. (reversible) (No1)
   3-sulfopyruvate [cytosol] + H+ [cytosol] + NADH [cytosol] + 3.5251e-08 prot_P40925 [extracellular] → (S)-3-sulfolactate [cytosol] + NAD+ [cytosol]
   Genes: MDH1

12. (No1)
   (S)-3-sulfolactate [cytosol] + NAD+ [cytosol] + 1.8519e-06 prot_P40925 [extracellular] → 3-sulfopyruvate [cytosol] + H+ [cytosol] + NADH [cytosol]
   Genes: MDH1

13. (reversible) (arm)
   glutamate + mercaptopyruvate → pmet_HMR_3912_REV  (cytosol)
   Genes: GOT1 or GOT2

14. (reversible) (No1)
   8.6266e-07 prot_P17174 [extracellular] + pmet_HMR_3912_REV [cytosol] → AKG [cytosol] + cysteine [cytosol]
   Genes: GOT1

15. (No1)
   cysteine [cytosol] + H2O [cytosol] + 3.7037e-05 prot_P32929 [extracellular] → 2 H+ [cytosol] + H2S [cytosol] + NH3 [cytosol] + pyruvate [cytosol]
   Genes: CTH

16. (No1)
   H+ [cytosol] + H2S [cytosol] + serine [cytosol] + 7.1225e-06 prot_P35520 [extracellular] → cysteine [cytosol] + H2O [cytosol]
   Genes: CBS

17. L-Cysteine L-Homocysteine-Lyase (Deaminating) (No1)
   cysteine [cytosol] + H2O [cytosol] + 3.7037e-05 prot_P32929 [extracellular] → H+ [cytosol] + H2S [cytosol] + NH4+ [cytosol] + pyruvate [cytosol]
   Genes: CTH

18. L-Cysteine L-Homocysteine-Lyase (Deaminating) (reversible) (No1)
   H+ [cytosol] + H2S [cytosol] + NH4+ [cytosol] + pyruvate [cytosol] + 3.7037e-05 prot_P32929 [extracellular] → cysteine [cytosol] + H2O [cytosol]
   Genes: CTH

19. (reversible) (arm)
   2 cysteine + NADP+ → pmet_HMR_3995_REV  (cytosol)
   Genes: TXNRD2 or TXNRD3 or TXNRD1

20. (reversible) (No1)
   5.9647e-06 prot_Q9NNW7 [extracellular] + pmet_HMR_3995_REV [cytosol] → cystine [cytosol] + H+ [cytosol] + NADPH [cytosol]
   Genes: TXNRD2

21. (arm)
   cystine + H+ + NADPH → pmet_HMR_3995  (cytosol)
   Genes: TXNRD2 or TXNRD3 or TXNRD1

22. (No1)
   8.3417e-06 prot_Q9NNW7 [extracellular] + pmet_HMR_3995 [cytosol] → 2 cysteine [cytosol] + NADP+ [cytosol]
   Genes: TXNRD2

23. (No2)
   8.3417e-06 prot_Q86VQ6 [extracellular] + pmet_HMR_3995 [cytosol] → 2 cysteine [cytosol] + NADP+ [cytosol]
   Genes: TXNRD3

24. (No3)
   8.3417e-06 prot_Q16881 [extracellular] + pmet_HMR_3995 [cytosol] → 2 cysteine [cytosol] + NADP+ [cytosol]
   Genes: TXNRD1

25. (reversible) (No2)
   5.9647e-06 prot_Q86VQ6 [extracellular] + pmet_HMR_3995_REV [cytosol] → cystine [cytosol] + H+ [cytosol] + NADPH [cytosol]
   Genes: TXNRD3

26. (reversible) (No3)
   5.9647e-06 prot_Q16881 [extracellular] + pmet_HMR_3995_REV [cytosol] → cystine [cytosol] + H+ [cytosol] + NADPH [cytosol]
   Genes: TXNRD1

27. (reversible) (No2)
   1.1871e-06 prot_P00505 [extracellular] + pmet_HMR_3912_REV [cytosol] → AKG [cytosol] + cysteine [cytosol]
   Genes: GOT2

28. (reversible) (No2)
   6.3131e-07 prot_P00505 [extracellular] + pmet_HMR_8066_REV [cytosol] → 3-sulfopyruvate [cytosol] + glutamate [cytosol]
   Genes: GOT2

29. (No2)
   6.3131e-07 prot_P00505 [extracellular] + pmet_HMR_8066 [cytosol] → AKG [cytosol] + L-cysteate [cytosol]
   Genes: GOT2

30. (arm)
   H+ + mercaptopyruvate + sulfite → pmet_HMR_3928  (cytosol)
   Genes: MPST or TST

31. (No1)
   pmet_HMR_3928 [cytosol] + 1.213e-06 prot_P25325 [extracellular] → H2S2O3 [cytosol] + pyruvate [cytosol]
   Genes: MPST

32. (No2)
   pmet_HMR_3928 [cytosol] + 5.171e-05 prot_Q16762 [extracellular] → H2S2O3 [cytosol] + pyruvate [cytosol]
   Genes: TST

33. (arm)
   mercaptopyruvate + sulfite → pmet_HMR_6515  (cytosol)
   Genes: MPST or TST

34. (No1)
   1.213e-06 prot_P25325 [extracellular] + pmet_HMR_6515 [cytosol] → pyruvate [cytosol] + thiosulfate [cytosol]
   Genes: MPST

35. (No2)
   5.171e-05 prot_Q16762 [extracellular] + pmet_HMR_6515 [cytosol] → pyruvate [cytosol] + thiosulfate [cytosol]
   Genes: TST

36. (arm)
   hydrogen-cyanide + mercaptopyruvate → pmet_HMR_6518  (cytosol)
   Genes: MPST or TST

37. (No1)
   1.213e-06 prot_P25325 [extracellular] + pmet_HMR_6518 [cytosol] → H+ [cytosol] + pyruvate [cytosol] + thiocyanate [cytosol]
   Genes: MPST

38. (No2)
   5.171e-05 prot_Q16762 [extracellular] + pmet_HMR_6518 [cytosol] → H+ [cytosol] + pyruvate [cytosol] + thiocyanate [cytosol]
   Genes: TST

39. (reversible) (arm)
   H+ + mercaptopyruvate + NADH → pmet_HMR_6519_REV  (cytosol)
   Genes: LDHB or UEVLD

40. (reversible) (No1)
   1.0415e-06 prot_P07195 [extracellular] + pmet_HMR_6519_REV [cytosol] → 3-mercaptolactate [cytosol] + NAD+ [cytosol]
   Genes: LDHB

41. (arm)
   3-mercaptolactate + NAD+ → pmet_HMR_6519  (cytosol)
   Genes: LDHB or UEVLD

42. (No1)
   4.6296e-06 prot_P07195 [extracellular] + pmet_HMR_6519 [cytosol] → H+ [cytosol] + mercaptopyruvate [cytosol] + NADH [cytosol]
   Genes: LDHB

43. (No2)
   4.6296e-06 prot_Q8IX04 [extracellular] + pmet_HMR_6519 [cytosol] → H+ [cytosol] + mercaptopyruvate [cytosol] + NADH [cytosol]
   Genes: UEVLD

44. (reversible) (No2)
   1.0415e-06 prot_Q8IX04 [extracellular] + pmet_HMR_6519_REV [cytosol] → 3-mercaptolactate [cytosol] + NAD+ [cytosol]
   Genes: UEVLD

45. (No2)
   6.3131e-07 prot_P00505 [extracellular] + pmet_HMR_3912 [cytosol] → glutamate [cytosol] + mercaptopyruvate [cytosol]
   Genes: GOT2

46. (No1)
   5-methyl-THF [cytosol] + homocysteine [cytosol] + 4.1173e-05 prot_Q99707 [extracellular] → H+ [cytosol] + methionine [cytosol] + THF [cytosol]
   Genes: MTR

47. (arm)
   ATP + H2O + methionine → pmet_HMR_3875  (cytosol)
   Genes: MAT2B or MAT2A

48. (No1)
   pmet_HMR_3875 [cytosol] + 3.1458 prot_Q9NZL9 [extracellular] → Pi [cytosol] + PPi [cytosol] + SAM [cytosol]
   Genes: MAT2B

49. (No2)
   pmet_HMR_3875 [cytosol] + 3.1458 prot_P31153 [extracellular] → Pi [cytosol] + PPi [cytosol] + SAM [cytosol]
   Genes: MAT2A

50. (No1)
   H2O [cytosol] + methionine [cytosol] + O2 [cytosol] + 1.0684e-05 prot_Q96RQ9 [extracellular] → 4-methylthio-2-oxobutanoic acid [cytosol] + H+ [cytosol] + H2O2 [cytosol] + NH3 [cytosol]
   Genes: IL4I1

51. (reversible) (No1)
   acetate [cytosol] + methionine [cytosol] + 1.5694e-06 prot_Q03154 [extracellular] → H2O [cytosol] + N-acetylmethionine [cytosol]
   Genes: ACY1

52. (No1)
   H2O [cytosol] + N-acetylmethionine [cytosol] + 0.00012077 prot_Q03154 [extracellular] → acetate [cytosol] + methionine [cytosol]
   Genes: ACY1

53. (reversible) (No1)
   H+ [cytosol] + homocysteine [cytosol] + 5.8137e-08 prot_Q15165 [extracellular] → H2O [cytosol] + homocysteine-thiolactone [cytosol]
   Genes: PON2

54. (No1)
   H2O [cytosol] + homocysteine-thiolactone [cytosol] + 5.8137e-08 prot_Q15165 [extracellular] → H+ [cytosol] + homocysteine [cytosol]
   Genes: PON2

55. (No2)
   pmet_HMR_3877 [cytosol] + 4.1671e-08 prot_Q96HN2 [extracellular] → adenosine [cytosol] + homocysteine [cytosol]
   Genes: AHCYL2

56. (No3)
   pmet_HMR_3877 [cytosol] + 4.1671e-08 prot_O43865 [extracellular] → adenosine [cytosol] + homocysteine [cytosol]
   Genes: AHCYL1

57. (No1)
   PAPS [cytosol] + thioredoxin [cytosol] + 0.0022401 prot_P0DMM9 [extracellular] → 2 H+ [cytosol] + oxidized thioredoxin [cytosol] + PAP [cytosol] + sulfite [cytosol]
   Genes: SULT1A3

58. (No1)
   methylthioribose-1p [cytosol] + 8.3417e-08 prot_Q9BV20 [extracellular] → S-methyl-5-thio-D-ribulose-1-phosphate [cytosol]
   Genes: MRI1

59. (No1)
   S-methyl-5-thio-D-ribulose-1-phosphate [cytosol] + 1.6835e-05 prot_Q96GX9 [extracellular] → 2,3-diketo-5-methylthiopentyl-1-phosphate [cytosol] + H2O [cytosol]
   Genes: APIP

60. (No1)
   2,3-diketo-5-methylthiopentyl-1-phosphate [cytosol] + H2O [cytosol] + 2.8044e-05 prot_Q9UHY7 [extracellular] → 1,2-dihydroxy-5-(methylthio)pent-1-en-3-one [cytosol] + Pi [cytosol]
   Genes: ENOPH1

61. (No1)
   1,2-dihydroxy-5-(methylthio)pent-1-en-3-one [cytosol] + O2 [cytosol] + 2.354e-05 prot_Q9BV57 [extracellular] → 4-methylthio-2-oxobutanoic acid [cytosol] + formate [cytosol] + 2 H+ [cytosol]
   Genes: ADI1

62. (No1)
   dehydroalanine [cytosol] + NADPH [cytosol] + PAPS [cytosol] + 0.0022401 prot_P0DMM9 [extracellular] → L-cysteate [cytosol] + NADP+ [cytosol] + PAP [cytosol]
   Genes: SULT1A3

63. (No1)
   H2O [mitochondria] + O2 [mitochondria] + sulfite [mitochondria] + 9.8853e-06 prot_P51687 [extracellular] → H2O2 [mitochondria] + sulfate [mitochondria]
   Genes: SUOX

64. (arm)
   hydrogen-cyanide + thiosulfate → pmet_HMR_6520  (mitochondria)
   Genes: MPST or TST

65. (No1)
   2.4582e-05 prot_P25325 [extracellular] + pmet_HMR_6520 [mitochondria] → H+ [mitochondria] + sulfite [mitochondria] + thiocyanate [mitochondria]
   Genes: MPST

66. (reversible) (arm)
   H+ + sulfite + thiocyanate → pmet_HMR_6520_REV  (mitochondria)
   Genes: MPST or TST

67. (reversible) (No1)
   1.213e-06 prot_P25325 [extracellular] + pmet_HMR_6520_REV [mitochondria] → hydrogen-cyanide [mitochondria] + thiosulfate [mitochondria]
   Genes: MPST

68. (reversible) (No2)
   5.171e-05 prot_Q16762 [extracellular] + pmet_HMR_6520_REV [mitochondria] → hydrogen-cyanide [mitochondria] + thiosulfate [mitochondria]
   Genes: TST

69. (No2)
   2.5961e-05 prot_Q16762 [extracellular] + pmet_HMR_6520 [mitochondria] → H+ [mitochondria] + sulfite [mitochondria] + thiocyanate [mitochondria]
   Genes: TST

70. (No1)
   3-sulfopyruvate [mitochondria] + glutamate [mitochondria] + 6.3131e-07 prot_P00505 [extracellular] → AKG [mitochondria] + L-cysteate [mitochondria]
   Genes: GOT2

71. (reversible) (No1)
   AKG [mitochondria] + L-cysteate [mitochondria] + 6.3131e-07 prot_P00505 [extracellular] → 3-sulfopyruvate [mitochondria] + glutamate [mitochondria]
   Genes: GOT2

72. (reversible) (No1)
   3-sulfopyruvate [mitochondria] + H+ [mitochondria] + NADH [mitochondria] + 3.5251e-08 prot_P40926 [extracellular] → (S)-3-sulfolactate [mitochondria] + NAD+ [mitochondria]
   Genes: MDH2

73. (No1)
   (S)-3-sulfolactate [mitochondria] + NAD+ [mitochondria] + 1.8519e-06 prot_P40926 [extracellular] → 3-sulfopyruvate [mitochondria] + H+ [mitochondria] + NADH [mitochondria]
   Genes: MDH2